AGORA2 Streptococcus mutans 14D: Heme synthesis
Organism: Streptococcus mutans 14D
7 reactions and 2 genes.

1. Ferrochelatase, Cytosol (FCLTc)
   Fe2+ + Protoporphyrin -> 2 H+ + Protoheme  (cytosol)
   Genes: SMU92_RS04430

2. glutamate-1-semialdehyde aminotransferase (G1SAT), EC 5.4.3.8
   L-Glutamate 1-semialdehyde <-> 5-Amino-4-oxopentanoate  (cytosol)

3. Porphobilinogen Synthase (PPBNGS), EC 4.2.1.24
   2 5-Amino-4-oxopentanoate -> 2 H2O + H+ + Porphobilinogen  (cytosol)

4. Hydroxymethylbilane Synthase (HMBS), EC 2.5.1.61, 4.3.1.8
   H2O + 4 Porphobilinogen -> Hydroxymethylbilane + 4 Ammonium  (cytosol)

5. Uroporphyrinogen-Iii Synthase (UPP3S), EC 4.2.1.75
   Hydroxymethylbilane -> H2O + Uroporphyrinogen III  (cytosol)

6. Uroporphyrinogen Decarboxylase (Uroporphyrinogen Iii) (UPPDC1), EC 4.1.1.37
   4 H+ + Uroporphyrinogen III -> 4 CO2 + Coproporphyrinogen III  (cytosol)

7. Coproporphyrinogen Oxidase (O2 Required) (CPPPGO), EC 1.3.3.3
   Coproporphyrinogen III + 2 H+ + O2 -> 2 CO2 + 2 H2O + Protoporphyrinogen IX  (cytosol)
   Genes: SMU92_RS02570

Genes: SMU92_RS02570, SMU92_RS04430